GCF_000008545.1_ASM854v1 (knightmare0227/DuoMet): Purine metabolism
Organism: an organism or community that the file does not name
5 reactions and 2 genes.
The model file names no subsystems; reactions are grouped by the subsystem or pathway that their identifiers have in BiGG, VMH, KEGG or MetaCyc, so a group may be only a fragment of its pathway.

1. Allantoin transport in via proton symport
   Allantoin [extracellular space] + H+ [extracellular space] → Allantoin [cytosol] + H+ [cytosol]
   MetaNetX MNXR95770

2. GDPDPKE
   ATP + GTP + 6 H+ → AMP + PppGpp  (cytosol)
   Genes: NP_228538.1

3. GDTPR
   H2O + PppGpp → 8 H+ + Phosphate + Guanosine 3',5'-bis(diphosphate)  (cytosol)
   Genes: NP_228010.1

4. PPGPPDPE
   H2O + PppGpp → GTP + 7 H+ + Diphosphate  (cytosol)
   Genes: NP_228538.1

5. Nucleoside diphosphate kinase  ATPIDP, EC 2.7.4.6
   ATP + IDP ⇌ ADP + ITP  (cytosol)
   Rhea 30347, 30348; KEGG R00722; MetaNetX MNXR101941